Phosphonate and phosphinate metabolism in Lacinutrix sp. (strain 5H-3-7-4)
Subsystem of Path2Models BMID000000141958, a genome-scale metabolic model of Lacinutrix sp. (strain 5H-3-7-4). It holds 2 reactions and 2 genes.
The model assigns no subsystems; reactions are grouped by the KEGG pathway of their KEGG reaction, so a group may be only a fragment of its pathway. Arrows are two-way because the pipeline did not curate directions.

- H2O + hydrogen phosphonatoacetate(2-) ⇌ H(+) + acetate + phosphate in the intracellular. Phosphonoacetate phosphonohydrolase (EC 3.11.1.2), encoded by Lacal_1353.
- kegg_C20440 + H2O ⇌ alpha-D-ribose 1,5-bisphosphate in the intracellular. alpha-D-Ribose-1,2-cyclic-phosphate-5-phosphate + H2O <=> D-Ribose 1,5-bisphosphate (EC 3.1.4.55), encoded by Lacal_2632.